# Glycerophospholipid metabolism - Rhodococcus sp. PBTS 1
KEGG pathway rhu00564
Organism: Rhodococcus sp. PBTS 1 (Prokaryotes > Bacteria > Actinomycetota > Rhodococcus)
The steps and any description are KEGG's general ones. This genome's genes are matched to them by orthology.
Class: Metabolism > Lipid metabolism

## Phosphatidylethanolamine (PE) biosynthesis, PA => PS => PE (module M00093, complete in this genome)
1) Phosphatidate => CDP-diacylglycerol. CTP + Phosphatidate <=> Diphosphate + CDP-diacylglycerol (R01799, EC 2.7.7.41). Catalysed by phosphatidate cytidylyltransferase: cdsA (A3Q40_01377).
2) CDP-diacylglycerol => Phosphatidylserine. CDP-diacylglycerol + L-Serine <=> CMP + Phosphatidylserine (R01800, EC 2.7.8.8). Catalysed by CDP-diacylglycerol---serine O-phosphatidyltransferase: A3Q40_00128.
3) Phosphatidylserine => Phosphatidylethanolamine. Phosphatidylserine <=> Phosphatidylethanolamine + CO2 (R02055, EC 4.1.1.65). Catalysed by phosphatidylserine decarboxylase: psd_2 (A3Q40_01663), psd_1 (A3Q40_00129).

## Further reactions
  sn-Glycero-3-phosphocholine => sn-Glycerol 3-phosphate + Choline. sn-Glycero-3-phosphocholine + H2O <=> Choline + sn-Glycerol 3-phosphate (R01030, EC 3.1.4.46). Catalysed by glycerophosphoryl diester phosphodiesterase: glpQ1 (A3Q40_03679).
  sn-Glycerol 3-phosphate <=> Glycerone phosphate. sn-Glycerol 3-phosphate + NAD+ <=> Glycerone phosphate + NADH + H+ (R00842, EC 1.1.1.94). Catalysed by glycerol-3-phosphate dehydrogenase (NAD(P)+): gpsA (A3Q40_01320).
  1-Acyl-sn-glycerol 3-phosphate => Phosphatidate. Phosphatidate + CoA <=> 1-Acyl-sn-glycerol 3-phosphate + Acyl-CoA (R02241, EC 2.3.1.51). Catalysed by 1-acyl-sn-glycerol-3-phosphate acyltransferase: plsC_1 (A3Q40_01189).
  sn-Glycerol 3-phosphate <=> Glycerone phosphate. sn-Glycerol 3-phosphate + NADP+ <=> Glycerone phosphate + NADPH + H+ (R00844, EC 1.1.1.94). Catalysed by glycerol-3-phosphate dehydrogenase (NAD(P)+): gpsA.
  sn-Glycerol 3-phosphate <=> Glycerone phosphate. sn-Glycerol 3-phosphate + FAD <=> Glycerone phosphate + FADH2 (R00848, EC 1.1.5.3). Catalysed by glycerol-3-phosphate dehydrogenase: glpD2 (A3Q40_00595).
  sn-Glycerol 3-phosphate => 1-Acyl-sn-glycerol 3-phosphate. sn-Glycerol 3-phosphate + Acyl-CoA <=> 1-Acyl-sn-glycerol 3-phosphate + CoA (R00851, EC 2.3.1.15). Catalysed by glycerol-3-phosphate O-acyltransferase: plsB1 (A3Q40_03926).
  Ethanolamine <=> Acetaldehyde. Ethanolamine <=> Acetaldehyde + Ammonia (R00749, EC 4.3.1.7). Catalysed by ethanolamine ammonia-lyase large subunit: eutB (A3Q40_00441); ethanolamine ammonia-lyase small subunit: eutC (A3Q40_00442).
  sn-Glycero-3-phosphoethanolamine => Ethanolamine + sn-Glycerol 3-phosphate. sn-Glycero-3-phosphoethanolamine + H2O <=> Ethanolamine + sn-Glycerol 3-phosphate (R01470, EC 3.1.4.46). Catalysed by glycerophosphoryl diester phosphodiesterase: glpQ1.
  CDP-diacylglycerol => Phosphatidylglycerophosphate. CDP-diacylglycerol + sn-Glycerol 3-phosphate <=> CMP + Phosphatidylglycerophosphate (R01801, EC 2.7.8.5). Catalysed by CDP-diacylglycerol---glycerol-3-phosphate 3-phosphatidyltransferase: pgsA2 (A3Q40_01452).
  CDP-diacylglycerol + Phosphatidylglycerol => Cardiolipin. Phosphatidylglycerol + CDP-diacylglycerol <=> Cardiolipin + CMP (R02030, EC 2.7.8.41). Catalysed by cardiolipin synthase (CMP-forming): pgsA1_2 (A3Q40_01819).

## Modules complete in this genome
  Phosphatidylethanolamine (PE) biosynthesis, PA => PS => PE (M00093)
